C_symbiosum (DriesClose/Validation-PaRMMoSaHN): salicin biosynthesis
Organism: an organism or community that the file does not name
5 reactions and 3 genes.

1. 4-hydroxybenzaldehyde:NAD+ oxidoreductase (rxn00957_c0), EC 1.2.1.64
   H2O + NAD + p-Hydroxybenzaldehyde <-> 2 H+ + NADH + 4-Hydroxybenzoate  (cytosol)
   KEGG R01293; MetaNetX MNXR105209

2. cyclohexanol:NAD+ oxidoreductase (rxn01597_c0), EC 1.1.1.245
   H+ + NADH + Cyclohexanone <-> NAD + Hexalin  (cytosol)
   Genes: NOEMGP_14435
   KEGG R02229; MetaNetX MNXR107392

3. Phenylethylalcohol:NAD+ oxidoreductase (rxn01902_c0), EC 1.1.1.1
   NAD + 2-phenylethanol <-> H+ + NADH + alpha-Tolualdehyde  (cytosol)
   Genes: NOEMGP_11310 or NOEMGP_12930
   KEGG R02611; MetaNetX MNXR95722

4. 4-Hydroxyphenylethanol:NAD+ oxidoreductase (rxn02996_c0), EC 1.1.1.1
   NAD + Tyrosol <-> H+ + NADH + 4-Hydroxyphenylacetaldehyde  (cytosol)
   Genes: NOEMGP_11310 or NOEMGP_12930
   KEGG R04304; MetaNetX MNXR108795

5. 3-hydroxybenzaldehyde:NAD+ oxidoreductase (rxn07482_c0), EC 1.2.1.64
   H2O + NAD + 3-Hydroxybenzaldehyde <-> 2 H+ + NADH + 3-Hydroxybenzoate  (cytosol)
   KEGG R07667; MetaNetX MNXR111262

Genes: NOEMGP_14435, NOEMGP_11310, NOEMGP_12930